Cardiolipin Biosynthesis CL(20:4(5Z,8Z,11Z,14Z)/18:4(6Z,9Z,12Z,15Z)/22:5(4Z,7Z,10Z,13Z,16Z)/16:1(9Z)) (SMP0244411)

Organism: Homo sapiens
Category: Metabolite Pathway / Metabolic

Description
Cardiolipin (CL) is an important component of the inner mitochondrial membrane where it constitutes about 20% of the total lipid composition. It is essential for the optimal function of numerous enzymes that are involved in mitochondrial energy metabolism (Wikipedia). Cardiolipin biosynthesis occurs mainly in the mitochondria, but there also exists an alternative synthesis route for CDP-diacylglycerol that takes place in the endoplasmic reticulum. This second route may supplement this pathway. All membrane-localized enzymes are coloured dark green in the image. First, dihydroxyacetone phosphate (or glycerone phosphate) from glycolysis is used by the cytosolic enzyme glycerol-3-phosphate dehydrogenase [NAD(+)] to synthesize sn-glycerol 3-phosphate. Second, the mitochondrial outer membrane enzyme glycerol-3-phosphate acyltransferase esterifies an acyl-group to the sn-1 position of sn-glycerol 3-phosphate to form 1-acyl-sn-glycerol 3-phosphate (lysophosphatidic acid or LPA). Third, the enzyme 1-acyl-sn-glycerol-3-phosphate acyltransferase converts LPA into phosphatidic acid (PA or 1,2-diacyl-sn-glycerol 3-phosphate) by esterifying an acyl-group to the sn-2 position of the glycerol backbone. PA is then transferred to the inner mitochondrial membrane to continue cardiolipin synthesis. Fourth, magnesium-dependent phosphatidate cytidylyltransferase catalyzes the conversion of PA into CDP-diacylglycerol. Fifth, CDP-diacylglycerol--glycerol-3-phosphate 3-phosphatidyltransferase synthesizes phosphatidylglycerophosphate (PGP). Sixth, phosphatidylglycerophosphatase and protein-tyrosine phosphatase dephosphorylates PGP to form phosphatidylglycerol (PG). Last, cardiolipin synthase catalyzes the synthesis of cardiolipin by transferring a phosphatidyl group from a second CDP-diacylglycerol to PG. It requires a divalent metal cation cofactor.

Reactions among these elements
1. Dihydroxyacetone phosphate + NADH => Glycerol 3-phosphate + NAD; catalysed by Glycerol-3-phosphate dehydrogenase [NAD(+)], cytoplasmic (GPD1)
2. Arachidonyl-CoA + Glycerol 3-phosphate => Coenzyme A + LysoPA(20:4(5Z,8Z,11Z,14Z)/0:0); catalysed by Glycerol-3-phosphate acyltransferase (GPAM)

Proteins
Glycerol-3-phosphate dehydrogenase [NAD(+)], cytoplasmic (GPD1, P21695); 1-Acyl-sn-glycerol-3-phosphate acyltransferase epsilon (AGPAT5, Q9NUQ2); Phosphatidate cytidylyltransferase 2 (CDS2, O95674); CDP-diacylglycerol--glycerol-3-phosphate 3-phosphatidyltransferase, mitochondrial (PGS1, Q32NB8); Phosphatidylglycerophosphatase and protein-tyrosine phosphatase 1 (PTPMT1, Q8WUK0); Cardiolipin synthase (CRLS1, Q9UJA2); Glycerol-3-phosphate acyltransferase

Genes in the diagram
GPAM

Metabolites
Arachidonyl-CoA; CDP-DG(22:5(4Z,7Z,10Z,13Z,16Z)/16:1(9Z)); Coenzyme A; Cytidine monophosphate; Cytidine triphosphate; Dihydroxyacetone phosphate; Glycerol 3-phosphate; Hydrogen Ion; LysoPA(20:4(5Z,8Z,11Z,14Z)/0:0); NAD; NADH; PA(20:4(5Z,8Z,11Z,14Z)/18:4(6Z,9Z,12Z,15Z)); PG(16:0/16:0); Phosphate; Pyrophosphate; Stearidonoyl-CoA; Water

References
PMID 16678169, PMID 21173190, PMID 22409430, PMID 18238778, PMID 16460752, PMID 24549054, PMID 7772607, PMID 14702039, PMID 17974005